Selenocompound metabolism in Anaerococcus tetradius
Subsystem of 33036.3 (emmamglass/ProbioticsAndWomensHealth), a genome-scale metabolic model of Anaerococcus tetradius. It holds 6 reactions and 17 genes.
The model file names no subsystems; reactions are grouped by the subsystem or pathway that their identifiers have in BiGG, VMH, KEGG or MetaCyc, so a group may be only a fragment of its pathway.
Gene identifiers with a prefix, such as fll:EI427_00450, appear to be sequence matches in KEGG and can belong to other species.

reaction | equation | compartment | EC | gene rule | PMID
rxn32752_c: Hydrogen selenide:NADP+ oxidoreductase | 3 NADPH + Selenite + 4 H+ ⇌ 3 NADP + Selenide + 3 H2O | cytosol | 1.8.1.-, 1.8.1.9 | fll:EI427_00450 or apr:Apre_0764 or rop:ROP_71870 or apr:Apre_1720 or clo:HMPREF0868_1625 or naj:B1756_17645 or kol:Kole_0306 | -
rxn27531_c: Selenide,Water Dikinase | H2O + ATP + Selenide ⇌ Selenophosphate + Phosphate + AMP + H+ | cytosol | 2.7.9.3 | apr:Apre_0368 | -
rxn16213_c: methaneselenol:NADP+ oxidoreductase | Methylselenic acid + 2 NADPH + 3 H+ ⇌ Methaneselenol + 2 H2O + 2 NADP | cytosol | 1.8.1.9 | fll:EI427_00450 or apr:Apre_0764 or rop:ROP_71870 or apr:Apre_1720 or clo:HMPREF0868_1625 or naj:B1756_17645 or kol:Kole_0306 | -
rxn31264_c: O-phosphorylhomoserine phosphate-lyase (adding selenocysteine) | Selenocysteine + O-Phosphorylhomoserine ⇌ Selenocystathionine + Phosphate | cytosol | 2.5.1.48 | cgv:CGLAU_09920 | -
rxn23129_c: ATP:selenate adenylyltransferase | Selenate + ATP ⇌ PPi + Adenylylselenate | cytosol | 2.7.7.4 | aoz:HUE56_19560 or gob:Gobs_4662 or brk:CWS35_01960 or cad:Curi_c25190 or rpd:RPD_1153 or hhl:Halha_2370 or rop:ROP_09870 | -
rxn16206_c: 5-methyltetrahydropteroyltri-L-glutamate:L-selenohomocysteine Se-methyltransferase | Selenohomocysteine + 5-Methyltetrahydropteroyltri-L-glutamate ⇌ Selenomethionine + Tetrahydropteroyltri-L-glutamate | cytosol | 2.1.1.13, 2.1.1.14 | apr:Apre_1254 | -

Genes: fll:EI427_00450, apr:Apre_0764, rop:ROP_71870, apr:Apre_1720, clo:HMPREF0868_1625, naj:B1756_17645, kol:Kole_0306, cgv:CGLAU_09920, aoz:HUE56_19560, gob:Gobs_4662, brk:CWS35_01960, cad:Curi_c25190, rpd:RPD_1153, hhl:Halha_2370, rop:ROP_09870, apr:Apre_0368, apr:Apre_1254